AGORA2 Streptococcus pneumoniae GA43264: NAD metabolism
Organism: Streptococcus pneumoniae GA43264
11 reactions and 9 genes.

1. NAD Kinase (NADK), EC 2.7.1.23
   ATP + NAD+ -> ADP + H+ + NADP+  (cytosol)
   Genes: CN16_RS08845

2. NAD kinase (dTTP) (NADK2), EC 2.7.1.23
   dTTP + NAD+ -> dTDP + H+ + NADP+  (cytosol)
   Genes: CN16_RS08845

3. Nicotinate-Nucleotide Diphosphorylase (Carboxylating) (NNDPR), EC 2.4.2.19
   2 H+ + 5-Phospho-alpha-D-ribose 1-diphosphate + quinolinate(2-) -> CO2 + Nicotinate D-ribonucleotide + Diphosphate  (cytosol)
   Genes: 760817.3.1999.peg

4. Nicotinate-Nucleotide Adenylyltransferase (NNATr), EC 2.7.7.1, 2.7.7.18
   ATP + H+ + Nicotinate D-ribonucleotide -> Deamino-NAD+ + Diphosphate  (cytosol)
   Genes: 760817.3.1753_4.peg

5. NAD synthase (nh3) (NADS1), EC 6.3.1.5, 6.3.5.1
   ATP + Deamino-NAD+ + Ammonium -> AMP + H+ + NAD+ + Diphosphate  (cytosol)
   Genes: 760817.3.1437.peg

6. Nicotinate-nucleotide dimethylbenzimidazole phosphoribosyltransferase (NNDMBRT), EC 2.4.2.21
   5,6-Dimethylbenzimidazole + Nicotinate D-ribonucleotide -> N1-(5-Phospho-alpha-D-ribosyl)-5,6-dimethylbenzimidazole + H+ + Nicotinate  (cytosol)

7. NAPRTase (NAPRT), EC 2.4.2.11
   H+ + Nicotinate + 5-Phospho-alpha-D-ribose 1-diphosphate -> Nicotinate D-ribonucleotide + Diphosphate  (cytosol)
   Genes: CN16_RS10260

8. nucleotide phosphatase (NP1_r), EC 2.4.2.1
   H+ + Nicotinate + alpha-D-Ribose 1-phosphate <-> Nicotinate D-ribonucleoside + phosphate  (cytosol)
   Genes: CN16_RS07190 or CN16_RS07170

9. NADH peroxidase (NPR)
   Hydrogen peroxide + H+ + NADH -> 2 H2O + NAD+  (cytosol)
   Genes: CN16_RS10430

10. Purine-Nucleoside Phosphorylase (PNP), EC 2.4.2.-, 2.4.2.1
   phosphate + N-Ribosylnicotinamide <-> H+ + Nicotinamide + alpha-D-Ribose 1-phosphate  (cytosol)
   Genes: (CN16_RS07190 or CN16_RS07170) or CN16_RS07170

11. nicotinamidase (NNAM), EC 3.5.1.19
   H2O + Nicotinamide -> Nicotinate + Ammonium  (cytosol)
   Genes: CN16_RS10980

Genes: CN16_RS08845, 760817.3.1437.peg, CN16_RS10260, CN16_RS10980, 760817.3.1753_4.peg, 760817.3.1999.peg, CN16_RS07190, CN16_RS07170, CN16_RS10430